Glycoprotein Metabolism in an organism or community that the file does not name
Subsystem of iNdis (maureencarey/paradigm), a genome-scale metabolic model of an organism or community that the file does not name. It holds 3 reactions.
The model file names no subsystems; reactions are grouped by the subsystem or pathway that their identifiers have in BiGG, VMH, KEGG or MetaCyc, so a group may be only a fragment of its pathway.

reaction | equation | compartment | EC | gene rule | PMID
G12MT1gc: Glycolipid 1 2 alpha D mannosyltransferase  Golgi apparatus | GDP-D-mannose + alpha D mannosyl 2 beta D mannosyl diacetylchitobiosyldiphosphodolichol => GDP + H+ + alpha D mannosyl 3 beta D mannosyl diacetylchitodiphosphodolichol | cytoplasm | 2.4.1.131 | - | -
G12MT2gc: Glycolipid 1 2 alpha D mannosyltransferase  Golgi apparatus | GDP-D-mannose + alpha D mannosyl 3 beta D mannosyl diacetylchitodiphosphodolichol => GDP + H+ + alpha D Mannosyl 4 beta D mannosyl diacetylchitobiosyldiphosphodolichol | cytoplasm | 2.4.1.131 | - | -
DOLPMMerc: Dolichyl phosphate mannose  protein mannosyltransferase  endoplasmic reticular | Dolichyl phosphate D mannose => Dolichol phosphate C15H27O4P + H+ + Mannan | cytoplasm | - | - | -